Nitrogen metabolism in Nocardia paucivorans NBRC 100373
Subsystem of 1206734.4 (emmamglass/ProbioticsAndWomensHealth), a genome-scale metabolic model of Nocardia paucivorans NBRC 100373. It holds 7 reactions and 17 genes.
The model file names no subsystems; reactions are grouped by the subsystem or pathway that their identifiers have in BiGG, VMH, KEGG or MetaCyc, so a group may be only a fragment of its pathway.
Gene identifiers with a prefix, such as ote:Oter_2392, appear to be sequence matches in KEGG and can belong to other species.

1. ethylnitronate:oxygen 2-oxidoreductase (nitrite-forming), EC 1.13.12.16
   Ethylnitronate + O2 + H+ + FMNH2 <=> H2O + FMN + Acetaldehyde + Nitrite  (cytosol)
   Genes: ote:Oter_2392 or reh:H16_B0364 or reh:H16_B0658 or gpo:GPOL_c48340 or ncy:NOCYR_2256 or tbh:Tbon_12450

2. ammonium-hydroxide:NADP+ oxidoreductase, EC 1.7.1.4
   Nitrite + 3 NADH + 4 H+ => NH4OH + H2O + 3 NAD  (cytosol)
   Genes: buk:MYA_4172 or nah:F5544_36710 or nfa:NFA_45600

3. Nitrite:ferredoxin oxidoreductase, EC 1.7.7.2
   H2O + Nitrite + 2 Oxidizedferredoxin <=> 3 H+ + Nitrate + 2 Reducedferredoxin  (cytosol)
   Genes: sli:Slin_0131 or agv:OJF2_33350

4. reduced ferredoxin:dinitrogen oxidoreductase (ATP-hydrolysing), EC 1.18.6.1
   N2 + 16 H2O + 16 ATP + 8 Reducedferredoxin <=> 16 ADP + 16 Phosphate + 2 NH3 + 6 H+ + 8 Oxidizedferredoxin + H2  (cytosol)
   Genes: geo:Geob_2455

5. Nitrite Reductase (No-Forming), EC 1.7.2.1
   H+ + Nitrite + Cytochrome c2+ <=> NO + H2O + Cytochrome c3+  (cytosol)
   Genes: nga:Ngar_c28950

6. Nitric-Oxide:Oxidized Azurin Oxidoreductase, EC 1.7.2.1
   Oxidized azurin + H2O + NO <=> Reduced azurin + H+ + Nitrite  (cytosol)
   Genes: nga:Ngar_c28950

7. ATP:carbamate phosphotransferase, EC 2.7.2.2
   Carbamate + ATP <=> ADP + Carbamoylphosphate  (cytosol)
   Genes: nfa:NFA_36200 or fsy:FsymDg_3316 or haxi:HAALTHF_04080n or ncy:NOCYR_3508